One subsystem of SRR9222178.asm1 (Gibbons-Lab/2021_microbiome_course_data), a genome-scale metabolic model of an organism or community that the file does not name: 3 reactions and 2 genes.
The model file names no subsystems; reactions are grouped by the subsystem or pathway that their identifiers have in BiGG, VMH, KEGG or MetaCyc, so a group may be only a fragment of its pathway.

1. L-aspartate oxidase, EC 1.4.1.21
   L-Aspartate + NAD+ => 2 H+ + Iminoaspartate + NADH  (cytosol)
   Genes: k141_99_2
   Rhea 42440, 42441; KEGG R07410; MetaNetX MNXR96089

2. L-aspartate oxidase, EC 1.4.1.21
   L-Aspartate + NADP+ => 2 H+ + Iminoaspartate + NADPH  (cytosol)
   Genes: k141_99_2
   Rhea 42444, 42445; KEGG R07407; MetaNetX MNXR96090

3. NAPRTase (rev), EC 2.4.2.11
   H+ + Nicotinate + 5-Phospho-alpha-D-ribose 1-diphosphate <=> Nicotinate D-ribonucleotide + Diphosphate  (cytosol)
   Genes: k141_120_32
   Rhea 13393, 13394; MetaNetX MNXR101910

Subsystem: Nicotinate and nicotinamide metabolism